Lactobacillus selangorensis strain ATCC BAA-66 (Tjmoutinho/Lactobacillus): Drug metabolism - cytochrome P450
Organism: Lactobacillus selangorensis
3 reactions and 3 genes.
The model file names no subsystems; reactions are grouped by the subsystem or pathway that their identifiers have in BiGG, VMH, KEGG or MetaCyc, so a group may be only a fragment of its pathway.

- NAD + 4-Hydroxy-5-phenyltetrahydro-1,3-oxazin-2-one ⇌ NADH + H+ + 5-Phenyl-1,3-oxazinane-2,4-dione in the cytosol. 4-hydroxy-5-phenyltetrahydro-1,3-oxazin-2-one:NAD+ oxidoreductase (EC 1.1.1.1), encoded by 81857_._3_._peg_._1590 or 81857_._3_._peg_._2148 or 81857_._3_._peg_._956.
- NADH + H+ + Aldophosphamide ⇌ NAD + Alcophosphamide in the cytosol. alcophosphamide:NAD+ oxidoreductase (EC 1.1.1.1), encoded by 81857_._3_._peg_._1590 or 81857_._3_._peg_._2148 or 81857_._3_._peg_._956.
- NAD + 2-Phenyl-1,3-propanediol monocarbamate ⇌ NADH + H+ + 3-Carbamoyl-2-phenylpropionaldehyde in the cytosol. 2-phenyl-1,3-propanediol monocarbamate:NAD+ oxidoreductase (EC 1.1.1.1), encoded by 81857_._3_._peg_._1590 or 81857_._3_._peg_._2148 or 81857_._3_._peg_._956.